Transport, periplasmatic in Escherichia coli ONT H33 str C48 93 (part 1 of 5)
Subsystem of AGORA2 Escherichia coli ONT H33 str C48 93, a genome-scale metabolic model of Escherichia coli ONT H33 str C48 93, version 2.01. It holds 1142 reactions.

1. 1,5-Diaminopentane diffusion extracellular to periplasm
   1,5-Diaminopentane [extracellular space] ⇌ 1,5-Diaminopentane [periplasm]

2. Lysine/Cadaverine antiporter, periplasmatic
   1,5-Diaminopentane [cytosol] + H+ [periplasm] + L-lysine [periplasm] ⇌ 1,5-Diaminopentane [periplasm] + H+ [cytosol] + L-lysine [cytosol]

3. L-lysine reversible transport via proton symport, periplasmatic
   H+ [periplasm] + L-lysine [periplasm] ⇌ H+ [cytosol] + L-lysine [cytosol]

4. L-lysine transport out via proton antiport (cytoplasm to extracellular), periplasmatic
   H+ [periplasm] + L-lysine [cytosol] → H+ [cytosol] + L-lysine [periplasm]

5. L-lysine diffusion extracellular to periplasm
   L-lysine [extracellular space] ⇌ L-lysine [periplasm]

6. 1,5-Diaminopentane (cadaverine) export, periplasmatic
   1,5-Diaminopentane [cytosol] → 1,5-Diaminopentane [periplasm]

7. 1-hydroxy S-ibuprofen-glucuronide diffusion extracellular to periplasm
   1-hydroxy S-ibuprofen-glucuronide [extracellular space] ⇌ 1-hydroxy S-ibuprofen-glucuronide [periplasm]

8. Glucuronate transport in via proton symport (in),1-hydroxy S-ibuprofen-glucuronide, periplasmatic
   1-hydroxy S-ibuprofen-glucuronide [periplasm] + H+ [periplasm] → 1-hydroxy S-ibuprofen-glucuronide [cytosol] + H+ [cytosol]

9. beta-glucuronidase reaction product export,1-hydroxy S-ibuprofen, periplasmatic
   1-hydroxy S-ibuprofen [cytosol] → 1-hydroxy S-ibuprofen [periplasm]

10. 1-hydroxy S-ibuprofen diffusion extracellular to periplasm
   1-hydroxy S-ibuprofen [extracellular space] ⇌ 1-hydroxy S-ibuprofen [periplasm]

11. 1-OH-midazolam-glucuronide diffusion extracellular to periplasm
   1-OH-midazolam-glucuronide [extracellular space] ⇌ 1-OH-midazolam-glucuronide [periplasm]

12. Glucuronate transport in via proton symport 1-OH-midazolam-glucuronide, periplasmatic
   1-OH-midazolam-glucuronide [periplasm] + H+ [periplasm] → 1-OH-midazolam-glucuronide [cytosol] + H+ [cytosol]

13. beta-glucuronidase reaction product export 1-OH-midazolam, periplasmatic
   1-OH-midazolam [cytosol] → 1-OH-midazolam [periplasm]

14. 1-OH-midazolam diffusion extracellular to periplasm
   1-OH-midazolam [extracellular space] ⇌ 1-OH-midazolam [periplasm]

15. 2-Dehydro-3-deoxy-D-gluconate diffusion extracellular to periplasm
   2-Dehydro-3-deoxy-D-gluconate [extracellular space] ⇌ 2-Dehydro-3-deoxy-D-gluconate [periplasm]

16. 2-dehydro-3-deoxy-D-gluconate transport via proton symport, reversible, periplasmatic
   2-Dehydro-3-deoxy-D-gluconate [periplasm] + H+ [periplasm] ⇌ 2-Dehydro-3-deoxy-D-gluconate [cytosol] + H+ [cytosol]

17. 2-Demethylmenaquinone 8 diffusion extracellular to periplasm
   2-Demethylmenaquinone 8 [extracellular space] ⇌ 2-Demethylmenaquinone 8 [periplasm]

18. 2-Demethylmenaquinone 8 uptake via ABC transporter, periplasmatic
   2-Demethylmenaquinone 8 [periplasm] + ATP [cytosol] + H2O [cytosol] → 2-Demethylmenaquinone 8 [cytosol] + ADP [cytosol] + H+ [cytosol] + phosphate [cytosol]

19. 2-hydroxy-atorvastatin-acyl-glucuronide diffusion extracellular to periplasm
   2-hydroxy-atorvastatin-acyl-glucuronide [extracellular space] ⇌ 2-hydroxy-atorvastatin-acyl-glucuronide [periplasm]

20. Glucuronate transport in via proton symport 2-hydroxy-atorvastatin-acyl-glucuronide, periplasmatic
   2-hydroxy-atorvastatin-acyl-glucuronide [periplasm] + H+ [periplasm] → 2-hydroxy-atorvastatin-acyl-glucuronide [cytosol] + H+ [cytosol]

21. beta-glucuronidase reaction product export 2-hydroxy-atorvastatin-acid / ortho-hydroxy-atorvastatin acid, periplasmatic
   2-hydroxy-atorvastatin-acid / ortho-hydroxy-atorvastatin acid [cytosol] → 2-hydroxy-atorvastatin-acid / ortho-hydroxy-atorvastatin acid [periplasm]

22. 2-hydroxy-atorvastatin-acid / ortho-hydroxy-atorvastatin acid diffusion extracellular to periplasm
   2-hydroxy-atorvastatin-acid / ortho-hydroxy-atorvastatin acid [extracellular space] ⇌ 2-hydroxy-atorvastatin-acid / ortho-hydroxy-atorvastatin acid [periplasm]

23. 2-hydroxy-atorvastatin-lactone-glucuronide diffusion extracellular to periplasm
   2-hydroxy-atorvastatin-lactone-glucuronide [extracellular space] ⇌ 2-hydroxy-atorvastatin-lactone-glucuronide [periplasm]

24. Glucuronate transport in via proton symport 2-hydroxy-atorvastatin-lactone-glucuronide, periplasmatic
   2-hydroxy-atorvastatin-lactone-glucuronide [periplasm] + H+ [periplasm] → 2-hydroxy-atorvastatin-lactone-glucuronide [cytosol] + H+ [cytosol]

25. beta-glucuronidase reaction product export 2-hydroxy-atorvastatin-lactone / ortho-hydroxy-atorvastatin lactone, periplasmatic
   2-hydroxy-atorvastatin-lactone / ortho-hydroxy-atorvastatin lactone [cytosol] → 2-hydroxy-atorvastatin-lactone / ortho-hydroxy-atorvastatin lactone [periplasm]

26. 2-hydroxy-atorvastatin-lactone / ortho-hydroxy-atorvastatin lactone diffusion extracellular to periplasm
   2-hydroxy-atorvastatin-lactone / ortho-hydroxy-atorvastatin lactone [extracellular space] ⇌ 2-hydroxy-atorvastatin-lactone / ortho-hydroxy-atorvastatin lactone [periplasm]

27. 2-hydroxy S-ibuprofen-glucuronide diffusion extracellular to periplasm
   2-hydroxy S-ibuprofen-glucuronide [extracellular space] ⇌ 2-hydroxy S-ibuprofen-glucuronide [periplasm]

28. Glucuronate transport in via proton symport (in),2-hydroxy S-ibuprofen-glucuronide, periplasmatic
   2-hydroxy S-ibuprofen-glucuronide [periplasm] + H+ [periplasm] → 2-hydroxy S-ibuprofen-glucuronide [cytosol] + H+ [cytosol]

29. beta-glucuronidase reaction product export,2-hydroxy-S-ibuprofen, periplasmatic
   2-hydroxy-S-ibuprofen [cytosol] → 2-hydroxy-S-ibuprofen [periplasm]

30. 2-hydroxy-S-ibuprofen diffusion extracellular to periplasm
   2-hydroxy-S-ibuprofen [extracellular space] ⇌ 2-hydroxy-S-ibuprofen [periplasm]

31. 2-Oxobutanoate diffusion extracellular to periplasm
   2-Oxobutanoate [extracellular space] ⇌ 2-Oxobutanoate [periplasm]

32. 2-Oxobutanoate transport via proton symport, reversible, periplasmatic
   2-Oxobutanoate [periplasm] + H+ [periplasm] ⇌ 2-Oxobutanoate [cytosol] + H+ [cytosol]

33. 2-Hydroxy Carbamazepine Glucuronide diffusion extracellular to periplasm
   2-Hydroxy Carbamazepine Glucuronide [extracellular space] ⇌ 2-Hydroxy Carbamazepine Glucuronide [periplasm]

34. Glucuronate transport in via proton symport 2-Hydroxy Carbamazepine Glucuronide, periplasmatic
   2-Hydroxy Carbamazepine Glucuronide [periplasm] + H+ [periplasm] → 2-Hydroxy Carbamazepine Glucuronide [cytosol] + H+ [cytosol]

35. beta-glucuronidase reaction product export 2-Hydroxycarbamazepine, periplasmatic
   2-Hydroxycarbamazepine [cytosol] → 2-Hydroxycarbamazepine [periplasm]

36. 2-Hydroxycarbamazepine diffusion extracellular to periplasm
   2-Hydroxycarbamazepine [extracellular space] ⇌ 2-Hydroxycarbamazepine [periplasm]

37. 2-Hydroxymetronidazole Glucuronide diffusion extracellular to periplasm
   2-Hydroxymetronidazole Glucuronide [extracellular space] ⇌ 2-Hydroxymetronidazole Glucuronide [periplasm]

38. Glucuronate transport in via proton symport 2-Hydroxymetronidazole Glucuronide, periplasmatic
   2-Hydroxymetronidazole Glucuronide [periplasm] + H+ [periplasm] → 2-Hydroxymetronidazole Glucuronide [cytosol] + H+ [cytosol]

39. beta-glucuronidase reaction product export 2-Hydroxymetronidazole, periplasmatic
   2-Hydroxymetronidazole [cytosol] → 2-Hydroxymetronidazole [periplasm]

40. 2-Hydroxymetronidazole diffusion extracellular to periplasm
   2-Hydroxymetronidazole [extracellular space] ⇌ 2-Hydroxymetronidazole [periplasm]

41. L-dopa diffusion extracellular to periplasm
   L-dopa [extracellular space] ⇌ L-dopa [periplasm]

42. L-Dopa/Dopamine antiport, periplasmatic
   L-dopa [periplasm] + Dopamine [cytosol] ⇌ L-dopa [cytosol] + Dopamine [periplasm]

43. Dopamine diffusion extracellular to periplasm
   Dopamine [extracellular space] ⇌ Dopamine [periplasm]

44. 3-hydroxy S-ibuprofen-glucuronide diffusion extracellular to periplasm
   3-hydroxy S-ibuprofen-glucuronide [extracellular space] ⇌ 3-hydroxy S-ibuprofen-glucuronide [periplasm]

45. Glucuronate transport in via proton symport (in),3-hydroxy S-ibuprofen-glucuronide, periplasmatic
   3-hydroxy S-ibuprofen-glucuronide [periplasm] + H+ [periplasm] → 3-hydroxy S-ibuprofen-glucuronide [cytosol] + H+ [cytosol]

46. beta-glucuronidase reaction product export,3-hydroxy S-ibuprofen, periplasmatic
   3-hydroxy S-ibuprofen [cytosol] → 3-hydroxy S-ibuprofen [periplasm]

47. 3-hydroxy S-ibuprofen diffusion extracellular to periplasm
   3-hydroxy S-ibuprofen [extracellular space] ⇌ 3-hydroxy S-ibuprofen [periplasm]

48. beta-glucuronidase reaction product export 3-methoxy-acetaminophen, periplasmatic
   3-methoxy-acetaminophen [cytosol] → 3-methoxy-acetaminophen [periplasm]

49. 3-methoxy-acetaminophen diffusion extracellular to periplasm
   3-methoxy-acetaminophen [extracellular space] ⇌ 3-methoxy-acetaminophen [periplasm]

50. 3-Hydroxy Carbamazepine Glucuronide diffusion extracellular to periplasm
   3-Hydroxy Carbamazepine Glucuronide [extracellular space] ⇌ 3-Hydroxy Carbamazepine Glucuronide [periplasm]

51. Glucuronate transport in via proton symport 3-Hydroxy Carbamazepine Glucuronide, periplasmatic
   3-Hydroxy Carbamazepine Glucuronide [periplasm] + H+ [periplasm] → 3-Hydroxy Carbamazepine Glucuronide [cytosol] + H+ [cytosol]

52. beta-glucuronidase reaction product export 3-Hydroxycarbamazepine, periplasmatic
   3-Hydroxycarbamazepine [cytosol] → 3-Hydroxycarbamazepine [periplasm]

53. 3-Hydroxycarbamazepine diffusion extracellular to periplasm
   3-Hydroxycarbamazepine [extracellular space] ⇌ 3-Hydroxycarbamazepine [periplasm]

54. 3-Hydroxydesloratadine Glucuronide diffusion extracellular to periplasm
   3-Hydroxydesloratadine Glucuronide [extracellular space] ⇌ 3-Hydroxydesloratadine Glucuronide [periplasm]

55. Glucuronate transport in via proton symport 3-Hydroxydesloratadine Glucuronide, periplasmatic
   3-Hydroxydesloratadine Glucuronide [periplasm] + H+ [periplasm] → 3-Hydroxydesloratadine Glucuronide [cytosol] + H+ [cytosol]

56. beta-glucuronidase reaction product export 3-Hydroxydesloratadine, periplasmatic
   3-Hydroxydesloratadine [cytosol] → 3-Hydroxydesloratadine [periplasm]

57. 3-Hydroxydesloratadine diffusion extracellular to periplasm
   3-Hydroxydesloratadine [extracellular space] ⇌ 3-Hydroxydesloratadine [periplasm]

58. 3-Hydroxy N-Desethylamiodarone Glucuronide (3-Hydroxy_MDEA_Glc) (M15) diffusion extracellular to periplasm
   3-Hydroxy N-Desethylamiodarone Glucuronide (3-Hydroxy_MDEA_Glc) (M15) [extracellular space] ⇌ 3-Hydroxy N-Desethylamiodarone Glucuronide (3-Hydroxy_MDEA_Glc) (M15) [periplasm]

59. Glucuronate transport in via proton symport 3-Hydroxy N-Desethylamiodarone Glucuronide (3-Hydroxy_MDEA_Glc) (M15), periplasmatic
   3-Hydroxy N-Desethylamiodarone Glucuronide (3-Hydroxy_MDEA_Glc) (M15) [periplasm] + H+ [periplasm] → 3-Hydroxy N-Desethylamiodarone Glucuronide (3-Hydroxy_MDEA_Glc) (M15) [cytosol] + H+ [cytosol]

60. beta-glucuronidase reaction product export 3-Hydroxy N-Desethylamiodarone (3-Hydroxy_MDEA) (M8), periplasmatic
   3-Hydroxy N-Desethylamiodarone (3-Hydroxy_MDEA) (M8) [cytosol] → 3-Hydroxy N-Desethylamiodarone (3-Hydroxy_MDEA) (M8) [periplasm]

61. 3-Hydroxy N-Desethylamiodarone (3-Hydroxy_MDEA) (M8) diffusion extracellular to periplasm
   3-Hydroxy N-Desethylamiodarone (3-Hydroxy_MDEA) (M8) [extracellular space] ⇌ 3-Hydroxy N-Desethylamiodarone (3-Hydroxy_MDEA) (M8) [periplasm]

62. 3-Hydroxymorphinan O-Glucuronide diffusion extracellular to periplasm
   3-Hydroxymorphinan O-Glucuronide [extracellular space] ⇌ 3-Hydroxymorphinan O-Glucuronide [periplasm]

63. Glucuronate transport in via proton symport 3-Hydroxymorphinan O-Glucuronide, periplasmatic
   3-Hydroxymorphinan O-Glucuronide [periplasm] + H+ [periplasm] → 3-Hydroxymorphinan O-Glucuronide [cytosol] + H+ [cytosol]

64. beta-glucuronidase reaction product export 3-Hydroxymorphinan, periplasmatic
   3-Hydroxymorphinan [cytosol] → 3-Hydroxymorphinan [periplasm]

65. 3-Hydroxymorphinan diffusion extracellular to periplasm
   3-Hydroxymorphinan [extracellular space] ⇌ 3-Hydroxymorphinan [periplasm]

66. 4-Aminobutanoate diffusion extracellular to periplasm
   4-Aminobutanoate [extracellular space] ⇌ 4-Aminobutanoate [periplasm]

67. 4-aminobutyrate reversible transport in via proton symport, irreversible, periplasmatic
   4-Aminobutanoate [periplasm] + H+ [periplasm] → 4-Aminobutanoate [cytosol] + H+ [cytosol]

68. 4-aminobutyrate/glutamate antiport, periplasmatic
   4-Aminobutanoate [cytosol] + L-glutamate [periplasm] ⇌ 4-Aminobutanoate [periplasm] + L-glutamate [cytosol]

69. 4-Aminobenzoate diffusion extracellular to periplasm
   4-Aminobenzoate [extracellular space] ⇌ 4-Aminobenzoate [periplasm]

70. 4-aminobenzoic acid transport via proton symport, periplasmatic
   4-Aminobenzoate [periplasm] + H+ [periplasm] → 4-Aminobenzoate [cytosol] + H+ [cytosol]

71. 4-Dehydroxytempol 1-O-Glucuronide diffusion extracellular to periplasm
   4-Dehydroxytempol 1-O-Glucuronide [extracellular space] ⇌ 4-Dehydroxytempol 1-O-Glucuronide [periplasm]

72. Glucuronate transport in via proton symport 4-Dehydroxytempol 1-O-Glucuronide, periplasmatic
   4-Dehydroxytempol 1-O-Glucuronide [periplasm] + H+ [periplasm] → 4-Dehydroxytempol 1-O-Glucuronide [cytosol] + H+ [cytosol]

73. beta-glucuronidase reaction product export 4-Dehydroxytempol, periplasmatic
   4-Dehydroxytempol [cytosol] → 4-Dehydroxytempol [periplasm]

74. 4-Dehydroxytempol diffusion extracellular to periplasm
   4-Dehydroxytempol [extracellular space] ⇌ 4-Dehydroxytempol [periplasm]

75. 4-OH-midazolam-glucuronide diffusion extracellular to periplasm
   4-OH-midazolam-glucuronide [extracellular space] ⇌ 4-OH-midazolam-glucuronide [periplasm]

76. Glucuronate transport in via proton symport 4-OH-midazolam-glucuronide, periplasmatic
   4-OH-midazolam-glucuronide [periplasm] + H+ [periplasm] → 4-OH-midazolam-glucuronide [cytosol] + H+ [cytosol]

77. beta-glucuronidase reaction product export 4-OH-midazolam, periplasmatic
   4-OH-midazolam [cytosol] → 4-OH-midazolam [periplasm]

78. 4-OH-midazolam diffusion extracellular to periplasm
   4-OH-midazolam [extracellular space] ⇌ 4-OH-midazolam [periplasm]

79. 4-Hydroxydiclofenac Glucuronide diffusion extracellular to periplasm
   4-Hydroxydiclofenac Glucuronide [extracellular space] ⇌ 4-Hydroxydiclofenac Glucuronide [periplasm]

80. Glucuronate transport in via proton symport 4-Hydroxydiclofenac Glucuronide, periplasmatic
   4-Hydroxydiclofenac Glucuronide [periplasm] + H+ [periplasm] → 4-Hydroxydiclofenac Glucuronide [cytosol] + H+ [cytosol]

81. beta-glucuronidase reaction product export 4-Hydroxydiclofenac, periplasmatic
   4-Hydroxydiclofenac [cytosol] → 4-Hydroxydiclofenac [periplasm]

82. 4-Hydroxydiclofenac diffusion extracellular to periplasm
   4-Hydroxydiclofenac [extracellular space] ⇌ 4-Hydroxydiclofenac [periplasm]

83. 4-Hydroxybenzyl Ketoprofen Glucuronide diffusion extracellular to periplasm
   4-Hydroxybenzyl Ketoprofen Glucuronide [extracellular space] ⇌ 4-Hydroxybenzyl Ketoprofen Glucuronide [periplasm]

84. Glucuronate transport in via proton symport 4-Hydroxybenzyl Ketoprofen Glucuronide, periplasmatic
   4-Hydroxybenzyl Ketoprofen Glucuronide [periplasm] + H+ [periplasm] → 4-Hydroxybenzyl Ketoprofen Glucuronide [cytosol] + H+ [cytosol]

85. beta-glucuronidase reaction product export 4-Hydroxybenzyl Ketoprofen, periplasmatic
   4-Hydroxybenzyl Ketoprofen [cytosol] → 4-Hydroxybenzyl Ketoprofen [periplasm]

86. 4-Hydroxybenzyl Ketoprofen diffusion extracellular to periplasm
   4-Hydroxybenzyl Ketoprofen [extracellular space] ⇌ 4-Hydroxybenzyl Ketoprofen [periplasm]

87. 4-Hydroxy Levamisole Glucuronide diffusion extracellular to periplasm
   4-Hydroxy Levamisole Glucuronide [extracellular space] ⇌ 4-Hydroxy Levamisole Glucuronide [periplasm]

88. Glucuronate transport in via proton symport 4-Hydroxy Levamisole Glucuronide, periplasmatic
   4-Hydroxy Levamisole Glucuronide [periplasm] + H+ [periplasm] → 4-Hydroxy Levamisole Glucuronide [cytosol] + H+ [cytosol]

89. beta-glucuronidase reaction product export 4-Hydroxy Levamisole (M1), periplasmatic
   4-Hydroxy Levamisole (M1) [cytosol] → 4-Hydroxy Levamisole (M1) [periplasm]

90. 4-Hydroxy Levamisole (M1) diffusion extracellular to periplasm
   4-Hydroxy Levamisole (M1) [extracellular space] ⇌ 4-Hydroxy Levamisole (M1) [periplasm]

91. 4-Hydroxymethamphetamine Glucuronide diffusion extracellular to periplasm
   4-Hydroxymethamphetamine Glucuronide [extracellular space] ⇌ 4-Hydroxymethamphetamine Glucuronide [periplasm]

92. Glucuronate transport in via proton symport 4-Hydroxymethamphetamine Glucuronide, periplasmatic
   4-Hydroxymethamphetamine Glucuronide [periplasm] + H+ [periplasm] → 4-Hydroxymethamphetamine Glucuronide [cytosol] + H+ [cytosol]

93. beta-glucuronidase reaction product export 4-Hydroxymethamphetamine, periplasmatic
   4-Hydroxymethamphetamine [cytosol] → 4-Hydroxymethamphetamine [periplasm]

94. 4-Hydroxymethamphetamine diffusion extracellular to periplasm
   4-Hydroxymethamphetamine [extracellular space] ⇌ 4-Hydroxymethamphetamine [periplasm]

95. 4-Hydroxypropranolol Glucuronide diffusion extracellular to periplasm
   4-Hydroxypropranolol Glucuronide [extracellular space] ⇌ 4-Hydroxypropranolol Glucuronide [periplasm]

96. Glucuronate transport in via proton symport 4-Hydroxypropranolol Glucuronide, periplasmatic
   4-Hydroxypropranolol Glucuronide [periplasm] + H+ [periplasm] → 4-Hydroxypropranolol Glucuronide [cytosol] + H+ [cytosol]

97. beta-glucuronidase reaction product export 4-Hydroxypropanolol, periplasmatic
   4-Hydroxypropanolol [cytosol] → 4-Hydroxypropanolol [periplasm]

98. 4-Hydroxypropanolol diffusion extracellular to periplasm
   4-Hydroxypropanolol [extracellular space] ⇌ 4-Hydroxypropanolol [periplasm]

99. 4-Hydroxy Triazolam Glucuronide diffusion extracellular to periplasm
   4-Hydroxy Triazolam Glucuronide [extracellular space] ⇌ 4-Hydroxy Triazolam Glucuronide [periplasm]

100. Glucuronate transport in via proton symport 4-Hydroxy Triazolam Glucuronide, periplasmatic
   4-Hydroxy Triazolam Glucuronide [periplasm] + H+ [periplasm] → 4-Hydroxy Triazolam Glucuronide [cytosol] + H+ [cytosol]

101. beta-glucuronidase reaction product export 4-Hydroxytriazolam, periplasmatic
   4-Hydroxytriazolam [cytosol] → 4-Hydroxytriazolam [periplasm]

102. 4-Hydroxytriazolam diffusion extracellular to periplasm
   4-Hydroxytriazolam [extracellular space] ⇌ 4-Hydroxytriazolam [periplasm]

103. 4-Hydroxyvoriconazole Glucuronide diffusion extracellular to periplasm
   4-Hydroxyvoriconazole Glucuronide [extracellular space] ⇌ 4-Hydroxyvoriconazole Glucuronide [periplasm]

104. Glucuronate transport in via proton symport 4-Hydroxyvoriconazole Glucuronide, periplasmatic
   4-Hydroxyvoriconazole Glucuronide [periplasm] + H+ [periplasm] → 4-Hydroxyvoriconazole Glucuronide [cytosol] + H+ [cytosol]

105. beta-glucuronidase reaction product export 4-Hydroxyvoriconazole, periplasmatic
   4-Hydroxyvoriconazole [cytosol] → 4-Hydroxyvoriconazole [periplasm]

106. 4-Hydroxyvoriconazole diffusion extracellular to periplasm
   4-Hydroxyvoriconazole [extracellular space] ⇌ 4-Hydroxyvoriconazole [periplasm]

107. 5-aminosalicylic acid (Mesalamine) diffusion extracellular to periplasm
   5-Aminosalicylic Acid (Mesalamine) [extracellular space] ⇌ 5-Aminosalicylic Acid (Mesalamine) [periplasm]

108. 5-aminosalicylic acid permease, periplasmatic
   5-Aminosalicylic Acid (Mesalamine) [periplasm] ⇌ 5-Aminosalicylic Acid (Mesalamine) [cytosol]

109. 5-Fluorouracil diffusion extracellular to periplasm
   5-Fluorouracil [extracellular space] ⇌ 5-Fluorouracil [periplasm]

110. 5-Fluorouracil transport via Faciliated Diffusion, periplasmatic
   5-Fluorouracil [periplasm] ⇌ 5-Fluorouracil [cytosol]

111. 5-Methyltetrahydrofolate diffusion extracellular to periplasm
   5-Methyltetrahydrofolate [extracellular space] ⇌ 5-Methyltetrahydrofolate [periplasm]

112. 5-hydroxy-fluvastatin-glucuronide diffusion extracellular to periplasm
   5-hydroxy-fluvastatin-glucuronide [extracellular space] ⇌ 5-hydroxy-fluvastatin-glucuronide [periplasm]

113. Glucuronate transport in via proton symport 5-hydroxy-fluvastatin-glucuronide, periplasmatic
   5-hydroxy-fluvastatin-glucuronide [periplasm] + H+ [periplasm] → 5-hydroxy-fluvastatin-glucuronide [cytosol] + H+ [cytosol]

114. beta-glucuronidase reaction product export 5-hydroxy-fluvastatin, periplasmatic
   5-hydroxy-fluvastatin [cytosol] → 5-hydroxy-fluvastatin [periplasm]

115. 5-hydroxy-fluvastatin diffusion extracellular to periplasm
   5-hydroxy-fluvastatin [extracellular space] ⇌ 5-hydroxy-fluvastatin [periplasm]

116. 5-Hydroxy-Sulfapyridine-O-Glucuronide diffusion extracellular to periplasm
   5-Hydroxy-Sulfapyridine-O-Glucuronide [extracellular space] ⇌ 5-Hydroxy-Sulfapyridine-O-Glucuronide [periplasm]

117. Glucuronate transport in via proton symport 5-Hydroxy-Sulfapyridine-O-Glucuronide, periplasmatic
   5-Hydroxy-Sulfapyridine-O-Glucuronide [periplasm] + H+ [periplasm] → 5-Hydroxy-Sulfapyridine-O-Glucuronide [cytosol] + H+ [cytosol]

118. beta-glucuronidase reaction product export 5-Hydroxy-Sulfapyridine, periplasmatic
   5-Hydroxy-Sulfapyridine [cytosol] → 5-Hydroxy-Sulfapyridine [periplasm]

119. 5-Hydroxy-Sulfapyridine diffusion extracellular to periplasm
   5-Hydroxy-Sulfapyridine [extracellular space] ⇌ 5-Hydroxy-Sulfapyridine [periplasm]

120. 6-beta-OH-gliclazide-glucuronide diffusion extracellular to periplasm
   6-beta-OH-gliclazide-glucuronide [extracellular space] ⇌ 6-beta-OH-gliclazide-glucuronide [periplasm]

121. Glucuronate transport in via proton symport 6-beta-OH-gliclazide-glucuronide, periplasmatic
   6-beta-OH-gliclazide-glucuronide [periplasm] + H+ [periplasm] → 6-beta-OH-gliclazide-glucuronide [cytosol] + H+ [cytosol]

122. beta-glucuronidase reaction product export 6-beta-OH-gliclazide, periplasmatic
   6-beta-OH-gliclazide [cytosol] → 6-beta-OH-gliclazide [periplasm]

123. 6-beta-OH-gliclazide diffusion extracellular to periplasm
   6-beta-OH-gliclazide [extracellular space] ⇌ 6-beta-OH-gliclazide [periplasm]

124. 6-hydroxy-fluvastatin-glucuronide diffusion extracellular to periplasm
   6-hydroxy-fluvastatin-glucuronide [extracellular space] ⇌ 6-hydroxy-fluvastatin-glucuronide [periplasm]

125. Glucuronate transport in via proton symport 6-hydroxy-fluvastatin-glucuronide, periplasmatic
   6-hydroxy-fluvastatin-glucuronide [periplasm] + H+ [periplasm] → 6-hydroxy-fluvastatin-glucuronide [cytosol] + H+ [cytosol]

126. beta-glucuronidase reaction product export 6-hydroxy-fluvastatin, periplasmatic
   6-hydroxy-fluvastatin [cytosol] → 6-hydroxy-fluvastatin [periplasm]

127. 6-hydroxy-fluvastatin diffusion extracellular to periplasm
   6-hydroxy-fluvastatin [extracellular space] ⇌ 6-hydroxy-fluvastatin [periplasm]

128. 7-Aminoclonazepam diffusion extracellular to periplasm
   7-Aminoclonazepam [extracellular space] ⇌ 7-Aminoclonazepam [periplasm]

129. 7-beta-OH-gliclazide-glucuronide diffusion extracellular to periplasm
   7-beta-OH-gliclazide-glucuronide [extracellular space] ⇌ 7-beta-OH-gliclazide-glucuronide [periplasm]

130. Glucuronate transport in via proton symport (in),7-beta-OH-gliclazide-glucuronide, periplasmatic
   7-beta-OH-gliclazide-glucuronide [periplasm] + H+ [periplasm] → 7-beta-OH-gliclazide-glucuronide [cytosol] + H+ [cytosol]

131. beta-glucuronidase reaction product export,7-beta-OH-gliclazide, periplasmatic
   7-beta-OH-gliclazide [cytosol] → 7-beta-OH-gliclazide [periplasm]

132. 7-beta-OH-gliclazide diffusion extracellular to periplasm
   7-beta-OH-gliclazide [extracellular space] ⇌ 7-beta-OH-gliclazide [periplasm]

133. 7-Dehydrochenodeoxycholate diffusion extracellular to periplasm
   7-Dehydrochenodeoxycholate [extracellular space] ⇌ 7-Dehydrochenodeoxycholate [periplasm]

134. 3alpha,12alpha-Dihydroxy-7-oxo-5beta-cholanate diffusion extracellular to periplasm
   3alpha,12alpha-Dihydroxy-7-oxo-5beta-cholanate [extracellular space] ⇌ 3alpha,12alpha-Dihydroxy-7-oxo-5beta-cholanate [periplasm]

135. Bile acid transport, 7-Dehydrocholate, periplasmatic
   3alpha,12alpha-Dihydroxy-7-oxo-5beta-cholanate [periplasm] + H+ [periplasm] ⇌ 3alpha,12alpha-Dihydroxy-7-oxo-5beta-cholanate [cytosol] + H+ [cytosol]

136. 7-hydroxy-Efavirenz Glucuronide diffusion extracellular to periplasm
   7-hydroxy-Efavirenz Glucuronide [extracellular space] ⇌ 7-hydroxy-Efavirenz Glucuronide [periplasm]

137. Glucuronate transport in via proton symport 7-hydroxy-Efavirenz Glucuronide, periplasmatic
   7-hydroxy-Efavirenz Glucuronide [periplasm] + H+ [periplasm] → 7-hydroxy-Efavirenz Glucuronide [cytosol] + H+ [cytosol]

138. beta-glucuronidase reaction product export 7-hydroxy-Efavirenz, periplasmatic
   7-hydroxy-Efavirenz [cytosol] → 7-hydroxy-Efavirenz [periplasm]

139. 7-hydroxy-Efavirenz diffusion extracellular to periplasm
   7-hydroxy-Efavirenz [extracellular space] ⇌ 7-hydroxy-Efavirenz [periplasm]

140. 8,14-Dihydroxyefavirenz Glucuronide diffusion extracellular to periplasm
   8,14-Dihydroxyefavirenz Glucuronide [extracellular space] ⇌ 8,14-Dihydroxyefavirenz Glucuronide [periplasm]

141. Glucuronate transport in via proton symport 8 14-Dihydroxyefavirenz Glucuronide, periplasmatic
   8,14-Dihydroxyefavirenz Glucuronide [periplasm] + H+ [periplasm] → 8,14-Dihydroxyefavirenz Glucuronide [cytosol] + H+ [cytosol]

142. beta-glucuronidase reaction product export 8 14-Dihydroxyefavirenz, periplasmatic
   8,14-Dihydroxyefavirenz [cytosol] → 8,14-Dihydroxyefavirenz [periplasm]

143. 8,14-Dihydroxyefavirenz diffusion extracellular to periplasm
   8,14-Dihydroxyefavirenz [extracellular space] ⇌ 8,14-Dihydroxyefavirenz [periplasm]

144. 8-hydroxy-Efavirenz Glucuronide diffusion extracellular to periplasm
   8-hydroxy-Efavirenz Glucuronide [extracellular space] ⇌ 8-hydroxy-Efavirenz Glucuronide [periplasm]

145. Glucuronate transport in via proton symport 8-hydroxy-Efavirenz Glucuronide, periplasmatic
   8-hydroxy-Efavirenz Glucuronide [periplasm] + H+ [periplasm] → 8-hydroxy-Efavirenz Glucuronide [cytosol] + H+ [cytosol]

146. beta-glucuronidase reaction product export 8-hydroxy-Efavirenz, periplasmatic
   8-hydroxy-Efavirenz [cytosol] → 8-hydroxy-Efavirenz [periplasm]

147. 8-hydroxy-Efavirenz diffusion extracellular to periplasm
   8-hydroxy-Efavirenz [extracellular space] ⇌ 8-hydroxy-Efavirenz [periplasm]

148. N-Acetyl-5-Aminosalicylic Acid permease, periplasmatic
   N-Acetyl-5-Aminosalicylic Acid [cytosol] ⇌ N-Acetyl-5-Aminosalicylic Acid [periplasm]

149. N-Acetyl-5-Aminosalicylic Acid diffusion extracellular to periplasm
   N-Acetyl-5-Aminosalicylic Acid [extracellular space] ⇌ N-Acetyl-5-Aminosalicylic Acid [periplasm]

150. acetoacetate diffusion extracellular to periplasm
   Acetoacetate [extracellular space] ⇌ Acetoacetate [periplasm]

151. Acetoacetate Transport via Proton Symport, periplasmatic
   Acetoacetate [periplasm] + H+ [periplasm] ⇌ Acetoacetate [cytosol] + H+ [cytosol]

152. acetaldehyde diffusion extracellular to periplasm
   Acetaldehyde [extracellular space] ⇌ Acetaldehyde [periplasm]

153. Acetaldehyde Reversible Transport, periplasmatic
   Acetaldehyde [periplasm] ⇌ Acetaldehyde [cytosol]

154. N-acetyl-D-glucosamine diffusion extracellular to periplasm
   N-acetyl-D-glucosamine [extracellular space] ⇌ N-acetyl-D-glucosamine [periplasm]

155. N-Acetyl-D-glucosamine transport via PEP:Pyr PTS, periplasmatic
   N-acetyl-D-glucosamine [periplasm] + Phosphoenolpyruvate [cytosol] → N-acetyl-D-glucosamine 6-phosphate(2-) [cytosol] + Pyruvate [cytosol]

156. N-Acetylisoniazid permease, periplasmatic
   N-Acetylisoniazid [cytosol] ⇌ N-Acetylisoniazid [periplasm]

157. N-Acetylisoniazid diffusion extracellular to periplasm
   N-Acetylisoniazid [extracellular space] ⇌ N-Acetylisoniazid [periplasm]

158. Acetaminophen glucuronide diffusion extracellular to periplasm
   Acetaminophen glucuronide [extracellular space] ⇌ Acetaminophen glucuronide [periplasm]

159. Glucuronate transport in via proton symport Acetaminophen glucuronide, periplasmatic
   Acetaminophen glucuronide [periplasm] + H+ [periplasm] → Acetaminophen glucuronide [cytosol] + H+ [cytosol]

160. Acetaminophen Glucuronide diffusion extracellular to periplasm
   Acetaminophen Glucuronide [extracellular space] ⇌ Acetaminophen Glucuronide [periplasm]

161. Glucuronate transport in via proton symport Acetaminophen Glucuronide, periplasmatic
   Acetaminophen Glucuronide [periplasm] + H+ [periplasm] → Acetaminophen Glucuronide [cytosol] + H+ [cytosol]

162. beta-glucuronidase reaction product export Acetaminophen, periplasmatic
   acetaminophen/ paracetamol [cytosol] → acetaminophen/ paracetamol [periplasm]

163. acetaminophen/ paracetamol diffusion extracellular to periplasm
   acetaminophen/ paracetamol [extracellular space] ⇌ acetaminophen/ paracetamol [periplasm]

164. Acetyl 4-Aminobenzoylglycine Glucuronide diffusion extracellular to periplasm
   Acetyl 4-Aminobenzoylglycine Glucuronide [extracellular space] ⇌ Acetyl 4-Aminobenzoylglycine Glucuronide [periplasm]

165. Glucuronate transport in via proton symport Acetyl 4-Aminobenzoylglycine Glucuronide, periplasmatic
   Acetyl 4-Aminobenzoylglycine Glucuronide [periplasm] + H+ [periplasm] → Acetyl 4-Aminobenzoylglycine Glucuronide [cytosol] + H+ [cytosol]

166. beta-glucuronidase reaction product export Acetyl 4-Aminobenzoylglycine, periplasmatic
   Acetyl 4-Aminobenzoylglycine [cytosol] → Acetyl 4-Aminobenzoylglycine [periplasm]

167. Acetyl 4-Aminobenzoylglycine diffusion extracellular to periplasm
   Acetyl 4-Aminobenzoylglycine [extracellular space] ⇌ Acetyl 4-Aminobenzoylglycine [periplasm]

168. acetate diffusion extracellular to periplasm
   Acetate [extracellular space] ⇌ Acetate [periplasm]

169. acetate transporter, periplasmatic
   Acetate [periplasm] ⇌ Acetate [cytosol]

170. Adenosine diffusion extracellular to periplasm
   Adenosine [extracellular space] ⇌ Adenosine [periplasm]

171. Adenosine Transport Cnt3, periplasmatic
   Adenosine [periplasm] + H+ [periplasm] ⇌ Adenosine [cytosol] + H+ [cytosol]

172. Adenosylcobalamin diffusion extracellular to periplasm
   Adenosylcobalamin [extracellular space] ⇌ Adenosylcobalamin [periplasm]

173. Adenosylcobalamin transport via ABC system, periplasmatic
   Adenosylcobalamin [periplasm] + ATP [cytosol] + H2O [cytosol] → Adenosylcobalamin [cytosol] + ADP [cytosol] + H+ [cytosol] + phosphate [cytosol]

174. Release of B12 by SIMPle Diffusion, periplasmatic
   Adenosylcobalamin [cytosol] → Adenosylcobalamin [periplasm]

175. 2-Oxoglutarate diffusion extracellular to periplasm
   2-Oxoglutarate [extracellular space] ⇌ 2-Oxoglutarate [periplasm]

176. 2-oxoglutarate reversible transport via symport, periplasmatic
   2-Oxoglutarate [periplasm] + H+ [periplasm] ⇌ 2-Oxoglutarate [cytosol] + H+ [cytosol]

177. L-alanyl-L-aspartate diffusion extracellular to periplasm
   L-alanyl-L-aspartate [extracellular space] ⇌ L-alanyl-L-aspartate [periplasm]

178. L-alanyl-L-aspartate transport via ABC system, periplasmatic
   L-alanyl-L-aspartate [periplasm] + ATP [cytosol] + H2O [cytosol] → ADP [cytosol] + L-alanyl-L-aspartate [cytosol] + H+ [cytosol] + phosphate [cytosol]

179. L-alanyl-L-glutamine diffusion extracellular to periplasm
   L-alanyl-L-glutamine [extracellular space] ⇌ L-alanyl-L-glutamine [periplasm]

180. L-alanyl-L-glutamine transport via ABC system, periplasmatic
   L-alanyl-L-glutamine [periplasm] + ATP [cytosol] + H2O [cytosol] → ADP [cytosol] + L-alanyl-L-glutamine [cytosol] + H+ [cytosol] + phosphate [cytosol]

181. L-alanyl-L-glutamate diffusion extracellular to periplasm
   L-alanyl-L-glutamate [extracellular space] ⇌ L-alanyl-L-glutamate [periplasm]

182. L-alanyl-L-glutamate transport via ABC system, periplasmatic
   L-alanyl-L-glutamate [periplasm] + ATP [cytosol] + H2O [cytosol] → ADP [cytosol] + L-alanyl-L-glutamate [cytosol] + H+ [cytosol] + phosphate [cytosol]

183. L-alanylglycine diffusion extracellular to periplasm
   L-alanylglycine [extracellular space] ⇌ L-alanylglycine [periplasm]

184. L-alanylglycine transport via ABC system, periplasmatic
   L-alanylglycine [periplasm] + ATP [cytosol] + H2O [cytosol] → ADP [cytosol] + L-alanylglycine [cytosol] + H+ [cytosol] + phosphate [cytosol]

185. L-alanyl-L-histidine diffusion extracellular to periplasm
   L-alanyl-L-histidine [extracellular space] ⇌ L-alanyl-L-histidine [periplasm]

186. L-alanyl-L-histidine transport via ABC system, periplasmatic
   L-alanyl-L-histidine [periplasm] + ATP [cytosol] + H2O [cytosol] → ADP [cytosol] + L-alanyl-L-histidine [cytosol] + H+ [cytosol] + phosphate [cytosol]

187. L-alanyl-L-leucine diffusion extracellular to periplasm
   L-alanyl-L-leucine [extracellular space] ⇌ L-alanyl-L-leucine [periplasm]

188. L-alanyl-L-leucine transport via ABC system, periplasmatic
   L-alanyl-L-leucine [periplasm] + ATP [cytosol] + H2O [cytosol] → ADP [cytosol] + L-alanyl-L-leucine [cytosol] + H+ [cytosol] + phosphate [cytosol]

189. L-alanyl-L-threonine diffusion extracellular to periplasm
   L-alanyl-L-threonine [extracellular space] ⇌ L-alanyl-L-threonine [periplasm]

190. L-alanyl-L-threonine transport via ABC system, periplasmatic
   L-alanyl-L-threonine [periplasm] + ATP [cytosol] + H2O [cytosol] → ADP [cytosol] + L-alanyl-L-threonine [cytosol] + H+ [cytosol] + phosphate [cytosol]

191. D-alanine diffusion extracellular to periplasm
   D-alanine [extracellular space] ⇌ D-alanine [periplasm]

192. D-Alanine Transport via Proton Symport, periplasmatic
   D-alanine [periplasm] + H+ [periplasm] ⇌ D-alanine [cytosol] + H+ [cytosol]

193. L-alanine diffusion extracellular to periplasm
   L-alanine [extracellular space] ⇌ L-alanine [periplasm]

194. Transport of Alanine via Pat4, periplasmatic
   L-alanine [periplasm] ⇌ L-alanine [cytosol]

195. L-alanine transport in via proton symport, periplasmatic
   L-alanine [periplasm] + H+ [periplasm] → L-alanine [cytosol] + H+ [cytosol]

196. Allantoin diffusion extracellular to periplasm
   Allantoin [extracellular space] ⇌ Allantoin [periplasm]

197. Allatoin transport in via proton symport, periplasmatic
   Allantoin [periplasm] + H+ [periplasm] ⇌ Allantoin [cytosol] + H+ [cytosol]

198. 4-Hydroxyalprazolam Glucuronide diffusion extracellular to periplasm
   4-Hydroxyalprazolam Glucuronide [extracellular space] ⇌ 4-Hydroxyalprazolam Glucuronide [periplasm]

199. Glucuronate transport in via proton symport 4-Hydroxyalprazolam Glucuronide, periplasmatic
   4-Hydroxyalprazolam Glucuronide [periplasm] + H+ [periplasm] → 4-Hydroxyalprazolam Glucuronide [cytosol] + H+ [cytosol]

200. beta-glucuronidase reaction product export 4-Hydroxyalprazolam, periplasmatic
   4-Hydroxyalprazolam [cytosol] → 4-Hydroxyalprazolam [periplasm]

201. 4-Hydroxyalprazolam diffusion extracellular to periplasm
   4-Hydroxyalprazolam [extracellular space] ⇌ 4-Hydroxyalprazolam [periplasm]

202. Alpha-Hydroxyalprazolam Glucuronide diffusion extracellular to periplasm
   Alpha-Hydroxyalprazolam Glucuronide [extracellular space] ⇌ Alpha-Hydroxyalprazolam Glucuronide [periplasm]

203. Glucuronate transport in via proton symport Alpha-Hydroxyalprazolam Glucuronide, periplasmatic
   Alpha-Hydroxyalprazolam Glucuronide [periplasm] + H+ [periplasm] → Alpha-Hydroxyalprazolam Glucuronide [cytosol] + H+ [cytosol]

204. beta-glucuronidase reaction product export Alpha-Hydroxyalprazolam, periplasmatic
   Alpha-Hydroxyalprazolam [cytosol] → Alpha-Hydroxyalprazolam [periplasm]

205. Alpha-Hydroxyalprazolam diffusion extracellular to periplasm
   Alpha-Hydroxyalprazolam [extracellular space] ⇌ Alpha-Hydroxyalprazolam [periplasm]

206. Desmethylalfentanil Glucuronide (AM14 Glucuronide) diffusion extracellular to periplasm
   Desmethylalfentanil Glucuronide (AM14 Glucuronide) [extracellular space] ⇌ Desmethylalfentanil Glucuronide (AM14 Glucuronide) [periplasm]

207. Glucuronate transport in via proton symport Desmethylalfentanil Glucuronide (AM14 Glucuronide), periplasmatic
   Desmethylalfentanil Glucuronide (AM14 Glucuronide) [periplasm] + H+ [periplasm] → Desmethylalfentanil Glucuronide (AM14 Glucuronide) [cytosol] + H+ [cytosol]

208. beta-glucuronidase reaction product export Desmethylalfentanil (AM14), periplasmatic
   Desmethylalfentanil (AM14) [cytosol] → Desmethylalfentanil (AM14) [periplasm]

209. Desmethylalfentanil (AM14) diffusion extracellular to periplasm
   Desmethylalfentanil (AM14) [extracellular space] ⇌ Desmethylalfentanil (AM14) [periplasm]

210. beta-glucuronidase reaction product export AM1c (cyclosporine), periplasmatic
   AM1c (cyclosporine) [cytosol] → AM1c (cyclosporine) [periplasm]

211. AM1c (cyclosporine) diffusion extracellular to periplasm
   AM1c (cyclosporine) [extracellular space] ⇌ AM1c (cyclosporine) [periplasm]

212. AM1c-glucuronide (cyclosporine) diffusion extracellular to periplasm
   AM1c-glucuronide (cyclosporine) [extracellular space] ⇌ AM1c-glucuronide (cyclosporine) [periplasm]

213. Glucuronate transport in via proton symport AM1c-glucuronide (cyclosporine), periplasmatic
   AM1c-glucuronide (cyclosporine) [periplasm] + H+ [periplasm] → AM1c-glucuronide (cyclosporine) [cytosol] + H+ [cytosol]